A KEGG organism pathway
Organism: Marinomonas pontica (Prokaryotes > Bacteria > other Gammaproteobacteria > Marinomonas)
The steps and any description are KEGG's general ones. This genome's genes are matched to them by orthology.
Only part of this genome's gene assignments is listed here. (part 1 of 2)

## Reaction sequence 1
1) L-Aspartate <=> 4-Phospho-L-aspartate. ATP + L-Aspartate <=> ADP + 4-Phospho-L-aspartate (R00480, EC 2.7.2.4). Catalysed by aspartate kinase: MACH16_08110, MACH16_25990.
2) 4-Phospho-L-aspartate <=> L-Aspartate 4-semialdehyde. L-Aspartate 4-semialdehyde + Orthophosphate + NADP+ <=> 4-Phospho-L-aspartate + NADPH + H+ (R02291, EC 1.2.1.11). Catalysed by aspartate-semialdehyde dehydrogenase: asd-1 (MACH16_14540).
3) L-Aspartate 4-semialdehyde <=> L-2,4-Diaminobutanoate. L-Glutamate + L-Aspartate 4-semialdehyde <=> 2-Oxoglutarate + L-2,4-Diaminobutanoate (R06977, EC 2.6.1.76). Catalysed by diaminobutyrate-2-oxoglutarate transaminase: ectB (MACH16_08090).
4) L-2,4-Diaminobutanoate <=> N(gamma)-Acetyldiaminobutyrate. L-2,4-Diaminobutanoate + Acetyl-CoA <=> N(gamma)-Acetyldiaminobutyrate + CoA (R06978, EC 2.3.1.178). Catalysed by L-2,4-diaminobutyric acid acetyltransferase: ectA (MACH16_08080).
5) N(gamma)-Acetyldiaminobutyrate <=> Ectoine. N(gamma)-Acetyldiaminobutyrate <=> H2O + Ectoine (R06979, EC 4.2.1.108). Catalysed by L-ectoine synthase: ectC (MACH16_08100).

## Reaction sequence 2
1) D-Fructose 6-phosphate + D-Glyceraldehyde 3-phosphate <=> D-Erythrose 4-phosphate + D-Xylulose 5-phosphate (R01067, EC 2.2.1.1). Catalysed by transketolase: tkt (MACH16_30700).
2) D-Erythrose 4-phosphate + D-Fructose 6-phosphate <=> Sedoheptulose 7-phosphate + D-Glyceraldehyde 3-phosphate. Sedoheptulose 7-phosphate + D-Glyceraldehyde 3-phosphate <=> D-Erythrose 4-phosphate + D-Fructose 6-phosphate (R08575, EC 2.2.1.2). Catalysed by transaldolase: tal (MACH16_17590).
3) Sedoheptulose 7-phosphate + D-Glyceraldehyde 3-phosphate <=> D-Ribose 5-phosphate + D-Xylulose 5-phosphate (R01641, EC 2.2.1.1). Catalysed by transketolase: tkt.
4) D-Xylulose 5-phosphate <=> D-Ribulose 5-phosphate. D-Ribulose 5-phosphate <=> D-Xylulose 5-phosphate (R01529, EC 5.1.3.1). Catalysed by ribulose-phosphate 3-epimerase: rpe (MACH16_25060).
5) D-Ribulose 5-phosphate <=> D-Ribose 5-phosphate. D-Ribose 5-phosphate <=> D-Ribulose 5-phosphate (R01056, EC 5.3.1.6). Catalysed by ribose 5-phosphate isomerase A: rpiA (MACH16_29820).

## Reaction sequence 3 (genes listed for only part of it)
1) Oxaloacetate + Propanoyl-CoA <=> 2-Methylcitrate. 2-Methylcitrate + CoA <=> Propanoyl-CoA + Oxaloacetate + H2O (R00931, EC 2.3.3.5). Catalysed by 2-methylcitrate synthase: MACH16_06750.
2) 2-Methylcitrate <=> 2-Methyl-trans-aconitate. Reaction R11263.
3) 2-Methyl-trans-aconitate <=> (Z)-But-2-ene-1,2,3-tricarboxylate. Reaction R11264.
  Alternative to steps 2-3: 2-Methylcitrate <=> (Z)-But-2-ene-1,2,3-tricarboxylate. 2-Methylcitrate <=> (Z)-But-2-ene-1,2,3-tricarboxylate + H2O (R04424, EC 4.2.1.79). Catalysed by 2-methylcitrate dehydratase: prpD (MACH16_06740).
4) (Z)-But-2-ene-1,2,3-tricarboxylate <=> (2S,3R)-3-Hydroxybutane-1,2,3-tricarboxylate. (2S,3R)-3-Hydroxybutane-1,2,3-tricarboxylate <=> (Z)-But-2-ene-1,2,3-tricarboxylate + H2O (R04425, EC 4.2.1.99). Catalysed by aconitate hydratase 2 / 2-methylisocitrate dehydratase: acnB (MACH16_14560).
5) (2S,3R)-3-Hydroxybutane-1,2,3-tricarboxylate <=> Succinate. (2S,3R)-3-Hydroxybutane-1,2,3-tricarboxylate <=> Pyruvate + Succinate (R00409, EC 4.1.3.30). Catalysed by isocitrate/methylisocitrate lyase: MACH16_08190; methylisocitrate lyase: prpB (MACH16_06760).
6) Succinate <=> Fumarate. Quinone + Succinate <=> Hydroquinone + Fumarate (R02164, EC 1.3.5.1). Catalysed by succinate dehydrogenase flavoprotein subunit: MACH16_19740; succinate dehydrogenase iron-sulfur subunit: sdhB (MACH16_19730); succinate dehydrogenase cytochrome b subunit: MACH16_19760; succinate dehydrogenase membrane anchor subunit: sdhD (MACH16_19750).
7) Fumarate <=> (S)-Malate. (S)-Malate <=> Fumarate + H2O (R01082, EC 4.2.1.2). Catalysed by fumarate hydratase, class I: MACH16_17010; fumarate hydratase, class II: fumC1 (MACH16_06330).
8) (S)-Malate <=> Oxaloacetate. (S)-Malate + Quinone <=> Oxaloacetate + Hydroquinone (R00361, EC 1.1.5.4). Catalysed by malate dehydrogenase (quinone): mqo (MACH16_04530).

## Reaction sequence 4
1) Acetyl-CoA <=> Acetyl phosphate. Acetyl-CoA + Orthophosphate <=> CoA + Acetyl phosphate (R00230, EC 2.3.1.8). Catalysed by phosphate acetyltransferase: pta (MACH16_16770).
2) Acetyl phosphate <=> Acetate. ATP + Acetate <=> ADP + Acetyl phosphate (R00315, EC 2.7.2.1). Catalysed by acetate kinase: ackA (MACH16_16760).

## Reaction sequence 5 (genes listed for only part of it)
1) beta-D-Glucose 6-phosphate <=> D-Glucono-1,5-lactone 6-phosphate. beta-D-Glucose 6-phosphate + NADP+ <=> D-Glucono-1,5-lactone 6-phosphate + NADPH + H+ (R02736, EC 1.1.1.363, 1.1.1.49). Catalysed by glucose-6-phosphate 1-dehydrogenase: zwf (MACH16_25250). Alternatively: beta-D-Glucose 6-phosphate + NAD+ <=> D-Glucono-1,5-lactone 6-phosphate + NADH + H+ (R10907, EC 1.1.1.363). Catalysed by glucose-6-phosphate 1-dehydrogenase: zwf.
2) D-Glucono-1,5-lactone 6-phosphate <=> 6-Phospho-D-gluconate. Reaction R02035.
3) 6-Phospho-D-gluconate <=> D-Ribulose 5-phosphate. 6-Phospho-D-gluconate + NADP+ <=> D-Ribulose 5-phosphate + CO2 + NADPH + H+ (R01528, EC 1.1.1.44). Catalysed by 6-phosphogluconate dehydrogenase: gnd (MACH16_24550). Alternatively: 6-Phospho-D-gluconate + NAD+ <=> D-Ribulose 5-phosphate + CO2 + NADH + H+ (R10221, EC 1.1.1.343). Catalysed by 6-phosphogluconate dehydrogenase: gnd.
4) D-Ribulose 5-phosphate <=> D-Xylulose 5-phosphate. Reaction R01529 (rpe), as in step 4 of reaction sequence 2.
5) From the product of step 3: D-Ribulose 5-phosphate <=> D-Ribose 5-phosphate. Reaction R01056 (rpiA), as in step 5 of reaction sequence 2.
6) D-Ribose 5-phosphate + D-Xylulose 5-phosphate <=> Sedoheptulose 7-phosphate + D-Glyceraldehyde 3-phosphate. Reaction R01641 (tkt), as in step 3 of reaction sequence 2.
7) Sedoheptulose 7-phosphate + D-Glyceraldehyde 3-phosphate <=> D-Erythrose 4-phosphate + D-Fructose 6-phosphate. Reaction R08575 (tal), as in step 2 of reaction sequence 2.
8) D-Erythrose 4-phosphate + D-Xylulose 5-phosphate <=> D-Fructose 6-phosphate + D-Glyceraldehyde 3-phosphate. Reaction R01067 (tkt), as in step 1 of reaction sequence 2.
9) D-Fructose 6-phosphate <=> alpha-D-Glucose 6-phosphate. alpha-D-Glucose 6-phosphate <=> D-Fructose 6-phosphate (R13199, EC 5.3.1.9). Catalysed by glucose-6-phosphate isomerase: pgi (MACH16_28620).
10) alpha-D-Glucose 6-phosphate <=> beta-D-Glucose 6-phosphate (R02739, EC 5.1.3.15, 5.3.1.9). Catalysed by glucose-6-phosphate 1-epimerase: MACH16_03720; glucose-6-phosphate isomerase: pgi.

## Reaction sequence 6 (genes listed for only part of it)
1) CO2 + D-Ribulose 1,5-bisphosphate <=> 3-Phospho-D-glycerate. Reaction R00024.
2) 3-Phospho-D-glycerate <=> 3-Phospho-D-glyceroyl phosphate. ATP + 3-Phospho-D-glycerate <=> ADP + 3-Phospho-D-glyceroyl phosphate (R01512, EC 2.7.2.3). Catalysed by phosphoglycerate kinase: pgk (MACH16_30680).
3) 3-Phospho-D-glyceroyl phosphate <=> D-Glyceraldehyde 3-phosphate. D-Glyceraldehyde 3-phosphate + Orthophosphate + NAD+ <=> 3-Phospho-D-glyceroyl phosphate + NADH + H+ (R01061, EC 1.2.1.12). Catalysed by glyceraldehyde 3-phosphate dehydrogenase (phosphorylating): gap (MACH16_05130), gapA_2 (MACH16_07270).
4) D-Glyceraldehyde 3-phosphate <=> Glycerone phosphate (R01015, EC 5.3.1.1). Catalysed by triosephosphate isomerase (TIM): tpiA (MACH16_25400).
5) D-Glyceraldehyde 3-phosphate + Glycerone phosphate <=> D-Fructose 1,6-bisphosphate. D-Fructose 1,6-bisphosphate <=> Glycerone phosphate + D-Glyceraldehyde 3-phosphate (R01068, EC 4.1.2.13). Catalysed by fructose-bisphosphate aldolase, class II: fba (MACH16_30670).
6) D-Fructose 1,6-bisphosphate <=> D-Fructose 6-phosphate. D-Fructose 1,6-bisphosphate + H2O <=> D-Fructose 6-phosphate + Orthophosphate (R00762, EC 3.1.3.11). Catalysed by fructose-1,6-bisphosphatase I: fbp (MACH16_29840).
7) D-Fructose 6-phosphate + D-Glyceraldehyde 3-phosphate <=> D-Erythrose 4-phosphate + D-Xylulose 5-phosphate. Reaction R01067 (tkt), as in step 1 of reaction sequence 2.
8) D-Erythrose 4-phosphate + Glycerone phosphate <=> Sedoheptulose 1,7-bisphosphate. Sedoheptulose 1,7-bisphosphate <=> Glycerone phosphate + D-Erythrose 4-phosphate (R01829, EC 4.1.2.13). Catalysed by fructose-bisphosphate aldolase, class II: fba.
9) From the product of step 7: D-Erythrose 4-phosphate + D-Fructose 6-phosphate <=> Sedoheptulose 7-phosphate + D-Glyceraldehyde 3-phosphate. Reaction R08575 (tal), as in step 2 of reaction sequence 2.
10) From the product of step 8: Sedoheptulose 1,7-bisphosphate <=> Sedoheptulose 7-phosphate. Reaction R01845.
11) Sedoheptulose 7-phosphate + D-Glyceraldehyde 3-phosphate <=> D-Ribose 5-phosphate + D-Xylulose 5-phosphate. Reaction R01641 (tkt), as in step 3 of reaction sequence 2.
12) D-Ribose 5-phosphate <=> D-Ribulose 5-phosphate. Reaction R01056 (rpiA), as in step 5 of reaction sequence 2.
13) From the product of step 11: D-Xylulose 5-phosphate <=> D-Ribulose 5-phosphate. Reaction R01529 (rpe), as in step 4 of reaction sequence 2.
14) D-Ribulose 5-phosphate <=> D-Ribulose 1,5-bisphosphate. Reaction R01523.

## Reaction sequence 7 (genes listed for only part of it)
1) Acetyl-CoA <=> Pyruvate. Reaction R01196 or R10866.
2) Pyruvate <=> Phosphoenolpyruvate. ATP + Pyruvate + H2O <=> AMP + Phosphoenolpyruvate + Orthophosphate (R00199, EC 2.7.9.2). Catalysed by pyruvate, water dikinase: ppsA (MACH16_09830).
3) Phosphoenolpyruvate <=> Oxaloacetate. Orthophosphate + Oxaloacetate <=> H2O + Phosphoenolpyruvate + CO2 (R00345, EC 4.1.1.31). Catalysed by phosphoenolpyruvate carboxylase: ppc (MACH16_08500).
  Alternative to steps 2-3: Pyruvate <=> Oxaloacetate. ATP + Pyruvate + HCO3- <=> ADP + Orthophosphate + Oxaloacetate (R00344, EC 6.4.1.1). Catalysed by pyruvate carboxylase subunit A: MACH16_05360; pyruvate carboxylase subunit B: MACH16_05370.
4) Oxaloacetate <=> (S)-Malate. Reaction R00342.
5) (S)-Malate <=> Fumarate. Reaction R01082 (MACH16_17010, fumC1), as in step 7 of reaction sequence 3.
6) Fumarate <=> Succinate. Reaction R02164 (MACH16_19740, sdhB, MACH16_19760, sdhD), as in step 6 of reaction sequence 3.
7) Succinate <=> Succinyl-CoA. ATP + Succinate + CoA <=> ADP + Orthophosphate + Succinyl-CoA (R00405, EC 6.2.1.5). Catalysed by succinyl-CoA synthetase alpha subunit: sucD (MACH16_19680); succinyl-CoA synthetase beta subunit: sucC (MACH16_19690).
8) Succinyl-CoA <=> 2-Oxoglutarate. Reaction R01197.
9) 2-Oxoglutarate <=> Isocitrate. Isocitrate + NADP+ <=> 2-Oxoglutarate + CO2 + NADPH + H+ (R00267, EC 1.1.1.42). Catalysed by isocitrate dehydrogenase: idh (MACH16_23000).
10) Isocitrate <=> cis-Aconitate. Isocitrate <=> cis-Aconitate + H2O (R01900, EC 4.2.1.3). Catalysed by aconitate hydratase 2 / 2-methylisocitrate dehydratase: acnB.
11) cis-Aconitate <=> Citrate. Citrate <=> cis-Aconitate + H2O (R01325, EC 4.2.1.3). Catalysed by aconitate hydratase 2 / 2-methylisocitrate dehydratase: acnB.
12) Citrate <=> (3S)-Citryl-CoA. Reaction R01322.
13) (3S)-Citryl-CoA <=> Oxaloacetate + Acetyl-CoA. Reaction R00354.

## Reaction sequence 8
1) 5-Amino-6-(1-D-ribitylamino)uracil <=> 5-Amino-5-(4-hydroxybenzyl)-6-(D-ribitylimino)-5,6-dihydrouracil. 5-Amino-6-(1-D-ribitylamino)uracil + L-Tyrosine + S-Adenosyl-L-methionine <=> 5-Amino-5-(4-hydroxybenzyl)-6-(D-ribitylimino)-5,6-dihydrouracil + Iminoglycine + L-Methionine + 5'-Deoxyadenosine (R12161, EC 2.5.1.147). Catalysed by FO synthase: MACH16_28810, MACH16_28820.
2) 5-Amino-5-(4-hydroxybenzyl)-6-(D-ribitylimino)-5,6-dihydrouracil <=> 7,8-Didemethyl-8-hydroxy-5-deazariboflavin. 5-Amino-5-(4-hydroxybenzyl)-6-(D-ribitylimino)-5,6-dihydrouracil + S-Adenosyl-L-methionine <=> 7,8-Didemethyl-8-hydroxy-5-deazariboflavin + Ammonia + L-Methionine + 5'-Deoxyadenosine (R12162, EC 4.3.1.32). Catalysed by FO synthase: MACH16_28810, MACH16_28820.
3) New starting compound: (2S)-2-Phospholactate <=> (2S)-Lactyl-2-diphospho-5'-guanosine. (2S)-2-Phospholactate + GTP <=> (2S)-Lactyl-2-diphospho-5'-guanosine + Diphosphate (R09397, EC 2.7.7.68). Catalysed by 2-phospho-L-lactate/phosphoenolpyruvate guanylyltransferase: MACH16_28790.
4) (2S)-Lactyl-2-diphospho-5'-guanosine + 7,8-Didemethyl-8-hydroxy-5-deazariboflavin <=> Coenzyme F420-0. 7,8-Didemethyl-8-hydroxy-5-deazariboflavin + (2S)-Lactyl-2-diphospho-5'-guanosine <=> Coenzyme F420-0 + GMP (R09398, EC 2.7.8.28). Catalysed by LPPG:FO 2-phospho-L-lactate transferase: MACH16_28800.
5) Coenzyme F420-0 <=> Coenzyme F420-1. Coenzyme F420-0 + GTP + L-Glutamate <=> Coenzyme F420-1 + GDP + Orthophosphate (R09399, EC 6.3.2.31). Catalysed by coenzyme F420-0:L-glutamate ligase / coenzyme F420-1:gamma-L-glutamate ligase: MACH16_28780.
6) Coenzyme F420-1 <=> Coenzyme F420. Coenzyme F420-1 + GTP + L-Glutamate <=> Coenzyme F420 + GDP + Orthophosphate (R09400, EC 6.3.2.34). Catalysed by coenzyme F420-0:L-glutamate ligase / coenzyme F420-1:gamma-L-glutamate ligase: MACH16_28780.

## Reaction sequence 9 (genes listed for only part of it)
1) D-Gluconic acid <=> 2-Dehydro-3-deoxy-D-gluconate. Reaction R01538.
2) 2-Dehydro-3-deoxy-D-gluconate <=> 2-Dehydro-3-deoxy-6-phospho-D-gluconate. ATP + 2-Dehydro-3-deoxy-D-gluconate <=> ADP + 2-Dehydro-3-deoxy-6-phospho-D-gluconate (R01541, EC 2.7.1.45). Catalysed by 2-dehydro-3-deoxygluconokinase: MACH16_06210.
3) 2-Dehydro-3-deoxy-6-phospho-D-gluconate <=> D-Glyceraldehyde 3-phosphate + Pyruvate (R05605, EC 4.1.2.14). Catalysed by 2-dehydro-3-deoxyphosphogluconate aldolase / (4S)-4-hydroxy-2-oxoglutarate aldolase: eda (MACH16_25240).
4) D-Glyceraldehyde 3-phosphate <=> 3-Phospho-D-glyceroyl phosphate. Reaction R01061 (gap, gapA_2), as in step 3 of reaction sequence 6.
5) 3-Phospho-D-glyceroyl phosphate <=> 3-Phospho-D-glycerate. Reaction R01512 (pgk), as in step 2 of reaction sequence 6.

## Reaction sequence 10 (genes listed for only part of it)
1) Sulfate <=> Adenylyl sulfate. ATP + Sulfate <=> Diphosphate + Adenylyl sulfate (R00529, EC 2.7.7.4). Catalysed by sulfate adenylyltransferase subunit 1: cysNC (MACH16_15430); sulfate adenylyltransferase subunit 2: cysD (MACH16_15420).
2) Adenylyl sulfate <=> 3'-Phosphoadenylyl sulfate. Reaction R00509.
3) 3'-Phosphoadenylyl sulfate <=> Sulfite. Thioredoxin + 3'-Phosphoadenylyl sulfate <=> Thioredoxin disulfide + Sulfite + Adenosine 3',5'-bisphosphate (R02021, EC 1.8.4.8). Catalysed by phosphoadenosine phosphosulfate reductase: cysH (MACH16_21250).
4) Sulfite <=> Hydrogen sulfide. Hydrogen sulfide + 3 NADP+ + 3 H2O <=> Sulfite + 3 NADPH + 3 H+ (R00858, EC 1.8.1.2). Catalysed by sulfite reductase (NADPH) flavoprotein alpha-component: MACH16_00790; sulfite reductase (NADPH) hemoprotein beta-component: cysI (MACH16_17120).

## Reaction sequence 11
1) Nitrate <=> Nitrite. Nitrite + Acceptor + H2O <=> Nitrate + Reduced acceptor (R00798, EC 1.7.99.-). Catalysed by assimilatory nitrate reductase catalytic subunit: narB (MACH16_19850).
2) Nitrite <=> Ammonia. Ammonia + 3 NAD+ + 2 H2O <=> Nitrite + 3 NADH + 3 H+ (R00787, EC 1.7.1.15, 1.7.1.4). Catalysed by nitrite reductase (NADH) large subunit: MACH16_19870; nitrite reductase (NADH) small subunit: MACH16_19860; nitrite reductase [NAD(P)H] large subunit: MACH16_19880. Alternatively: Ammonia + 3 NADP+ + 2 H2O <=> Nitrite + 3 NADPH + 3 H+ (R00789, EC 1.7.1.4). Catalysed by nitrite reductase [NAD(P)H] large subunit: MACH16_19880.

## Reaction sequence 12 (genes listed for only part of it)
1) S,S-Dimethyl-beta-propiothetin <=> 3-(Methylthio)propanoate. Reaction R10333.
2) 3-(Methylthio)propanoate <=> 3-(Methylthio)propanoyl-CoA. ATP + 3-(Methylthio)propanoate + CoA <=> AMP + Diphosphate + 3-(Methylthio)propanoyl-CoA (R10820, EC 6.2.1.44). Catalysed by 3-(methylthio)propionyl---CoA ligase: MACH16_22350.
3) 3-(Methylthio)propanoyl-CoA <=> 3-(Methylthio)acryloyl-CoA. 3-(Methylthio)propanoyl-CoA + Acceptor <=> 3-(Methylthio)acryloyl-CoA + Reduced acceptor (R11130, EC 1.3.99.41). Catalysed by 3-(methylsulfanyl)propanoyl-CoA dehydrogenase: MACH16_11170, MACH16_16450, MACH16_21710, MACH16_22380.
4) 3-(Methylthio)acryloyl-CoA <=> Methanethiol + Acetaldehyde. 3-(Methylthio)acryloyl-CoA + 2 H2O <=> Acetaldehyde + Methanethiol + CoA + CO2 (R10936, EC 4.2.1.155). Catalysed by (methylthio)acryloyl-CoA hydratase: fad (MACH16_21730).

## Further reactions
  Acetyl-CoA <=> Malonyl-CoA. ATP + Acetyl-CoA + HCO3- <=> ADP + Orthophosphate + Malonyl-CoA (R00742, EC 6.4.1.2). Catalysed by acetyl-CoA carboxylase, biotin carboxylase subunit: accC (MACH16_21330); acetyl-CoA carboxylase carboxyl transferase subunit alpha: accA (MACH16_08830); acetyl-CoA carboxylase carboxyl transferase subunit beta: accD (MACH16_14100); acetyl-CoA carboxylase biotin carboxyl carrier protein: accB (MACH16_21320).
  3-Hydroxypropionyl-CoA <=> Propenoyl-CoA. 3-Hydroxypropionyl-CoA <=> Propenoyl-CoA + H2O (R03045, EC 4.2.1.17). Catalysed by 3-hydroxyacyl-CoA dehydrogenase / enoyl-CoA hydratase / 3-hydroxybutyryl-CoA epimerase / enoyl-CoA isomerase: fadB (MACH16_11240).
  Propenoyl-CoA <=> Propanoyl-CoA. Propanoyl-CoA + NADP+ <=> Propenoyl-CoA + NADPH + H+ (R00919, EC 1.3.1.-). Catalysed by acrylyl-CoA reductase (NADPH): MACH16_32220.
  Crotonoyl-CoA <=> (S)-3-Hydroxybutanoyl-CoA. (S)-3-Hydroxybutanoyl-CoA <=> Crotonoyl-CoA + H2O (R03026, EC 4.2.1.17). Catalysed by 3-hydroxyacyl-CoA dehydrogenase / enoyl-CoA hydratase / 3-hydroxybutyryl-CoA epimerase / enoyl-CoA isomerase: fadB.
  (S)-3-Hydroxybutanoyl-CoA <=> Acetoacetyl-CoA. (S)-3-Hydroxybutanoyl-CoA + NAD+ <=> Acetoacetyl-CoA + NADH + H+ (R01975, EC 1.1.1.35). Catalysed by 3-hydroxyacyl-CoA dehydrogenase / enoyl-CoA hydratase / 3-hydroxybutyryl-CoA epimerase / enoyl-CoA isomerase: fadB.
  Acetoacetyl-CoA <=> Acetyl-CoA. 2 Acetyl-CoA <=> CoA + Acetoacetyl-CoA (R00238, EC 2.3.1.16, 2.3.1.9). Catalysed by acetyl-CoA C-acetyltransferase: MACH16_21900; acetyl-CoA acyltransferase: fadA (MACH16_11250), MACH16_21740.
  2-Hydroxymuconate <=> gamma-Oxalocrotonate (R03966, EC 5.3.2.6). Catalysed by 4-oxalocrotonate tautomerase: MACH16_18820.
  2-Hydroxy-5-methyl-cis,cis-muconate <=> 2-Oxo-5-methyl-cis-muconate (R05389, EC 5.3.2.6). Catalysed by 4-oxalocrotonate tautomerase: MACH16_18820.
  (R)-3-Hydroxybutanoyl-CoA <=> Crotonoyl-CoA. (R)-3-Hydroxybutanoyl-CoA <=> Crotonoyl-CoA + H2O (R03027, EC 4.2.1.55). Catalysed by 3-hydroxybutyryl-CoA dehydratase: MACH16_16290.
  Oxaloacetate + Acetyl-CoA <=> Citrate. Citrate + CoA <=> Acetyl-CoA + H2O + Oxaloacetate (R00351, EC 2.3.3.1, 2.3.3.5). Catalysed by citrate synthase: gltA (MACH16_19770); 2-methylcitrate synthase: MACH16_06750.
  Isocitrate <=> Oxalosuccinate. Isocitrate + NADP+ <=> Oxalosuccinate + NADPH + H+ (R01899, EC 1.1.1.42). Catalysed by isocitrate dehydrogenase: idh.
  Oxalosuccinate <=> 2-Oxoglutarate. Oxalosuccinate <=> 2-Oxoglutarate + CO2 (R00268, EC 1.1.1.42). Catalysed by isocitrate dehydrogenase: idh.
  2-Oxoglutarate <=> L-Glutamate. L-Glutamate + NADP+ + H2O <=> 2-Oxoglutarate + Ammonia + NADPH + H+ (R00248, EC 1.4.1.13). Catalysed by glutamate synthase (NADPH) large chain: gltB (MACH16_29550); glutamate synthase (NADPH) small chain: gltD (MACH16_29540).
  5-Aminopentanoate <=> 5-Oxopentanoate. 5-Aminopentanoate + 2-Oxoglutarate <=> 5-Oxopentanoate + L-Glutamate (R02274, EC 2.6.1.48). Catalysed by 4-aminobutyrate aminotransferase / (S)-3-amino-2-methylpropionate transaminase / 5-aminovalerate transaminase: MACH16_00620.
  5-Oxopentanoate <=> Glutarate. 5-Oxopentanoate + NAD+ + H2O <=> Glutarate + NADH + H+ (R02401, EC 1.2.1.20). Catalysed by succinate-semialdehyde dehydrogenase / glutarate-semialdehyde dehydrogenase: MACH16_00630.
  (S)-2-Hydroxyglutarate <=> 2-Oxoglutarate. (S)-2-Hydroxyglutarate + Quinone <=> 2-Oxoglutarate + Hydroquinone (R12217, EC 1.1.5.13). Catalysed by (S)-2-hydroxyglutarate dehydrogenase: MACH16_19650.
  L-Lysine <=> D-Lysine (R00460, EC 5.1.1.10). Catalysed by amino-acid racemase: MACH16_06340.
  Delta1-Piperideine-2-carboxylate <=> L-Pipecolate. L-Pipecolate + NADP+ <=> Delta1-Piperideine-2-carboxylate + NADPH + H+ (R02203, EC 1.5.1.21). Catalysed by delta1-piperideine-2-carboxylate reductase: MACH16_00660.
  (R)-2-Hydroxyglutarate <=> 2-Oxoglutarate (R13036, EC 1.1.-.-). Catalysed by (R)-2-hydroxyglutarate dehydrogenase: MACH16_15190.
  Glycine <=> L-Serine. 5,10-Methylenetetrahydrofolate + Glycine + H2O <=> Tetrahydrofolate + L-Serine (R00945, EC 2.1.2.1). Catalysed by glycine hydroxymethyltransferase: glyA2 (MACH16_16640).
  Hydroxypyruvate <=> D-Glycerate. D-Glycerate + NAD+ <=> Hydroxypyruvate + NADH + H+ (R01388, EC 1.1.1.29, 1.1.1.81). Catalysed by glycerate dehydrogenase: MACH16_15960; glyoxylate/hydroxypyruvate reductase: MACH16_23320.
  D-Glycerate <=> 2-Phospho-D-glycerate. D-Glycerate + ATP <=> 2-Phospho-D-glycerate + ADP (R08572, EC 2.7.1.165). Catalysed by glycerate 2-kinase: garK (MACH16_32230).
  2-Phospho-D-glycerate <=> Phosphoenolpyruvate. 2-Phospho-D-glycerate <=> Phosphoenolpyruvate + H2O (R00658, EC 4.2.1.11). Catalysed by enolase 1/2/3: eno (MACH16_08940).
  5-Carboxy-2-pentenoyl-CoA <=> (3S)-3-Hydroxyadipyl-CoA. 5-Carboxy-2-pentenoyl-CoA + H2O <=> (3S)-3-Hydroxyadipyl-CoA (R06942, EC 4.2.1.17). Catalysed by 3-hydroxyacyl-CoA dehydrogenase / enoyl-CoA hydratase / 3-hydroxybutyryl-CoA epimerase / enoyl-CoA isomerase: fadB.
  (3S)-3-Hydroxyadipyl-CoA <=> 3-Oxoadipyl-CoA. (3S)-3-Hydroxyadipyl-CoA + NAD+ <=> 3-Oxoadipyl-CoA + NADH + H+ (R06941, EC 1.1.1.157, 1.1.1.35). Catalysed by 3-hydroxybutyryl-CoA dehydrogenase: MACH16_22330; 3-hydroxyacyl-CoA dehydrogenase / enoyl-CoA hydratase / 3-hydroxybutyryl-CoA epimerase / enoyl-CoA isomerase: fadB.
  3-Oxoadipyl-CoA <=> Succinyl-CoA. Succinyl-CoA + Acetyl-CoA <=> CoA + 3-Oxoadipyl-CoA (R00829, EC 2.3.1.16). Catalysed by acetyl-CoA acyltransferase: fadA, MACH16_21740.
  Acetate <=> Acetyl-CoA. ATP + Acetate + CoA <=> AMP + Diphosphate + Acetyl-CoA (R00235, EC 6.2.1.1). Catalysed by acetyl-CoA synthetase: acs (MACH16_21570).
  10-Formyltetrahydrofolate <=> 5,10-Methenyltetrahydrofolate. 5,10-Methenyltetrahydrofolate + H2O <=> 10-Formyltetrahydrofolate + H+ (R01655, EC 3.5.4.9). Catalysed by methylenetetrahydrofolate dehydrogenase (NADP+) / methenyltetrahydrofolate cyclohydrolase: folD (MACH16_26290).
  5,10-Methenyltetrahydrofolate <=> 5,10-Methylenetetrahydrofolate. 5,10-Methylenetetrahydrofolate + NADP+ <=> 5,10-Methenyltetrahydrofolate + NADPH (R01220, EC 1.5.1.5). Catalysed by methylenetetrahydrofolate dehydrogenase (NADP+) / methenyltetrahydrofolate cyclohydrolase: folD.
  2-Hydroxy-5-carboxymethylmuconate semialdehyde <=> 5-Carboxymethyl-2-hydroxymuconate. 2-Hydroxy-5-carboxymethylmuconate semialdehyde + NAD+ + H2O <=> 5-Carboxymethyl-2-hydroxymuconate + NADH + H+ (R04418, EC 1.1.1.312). Catalysed by 2-hydroxy-4-carboxymuconate semialdehyde hemiacetal dehydrogenase: MACH16_05410.
  5-Carboxymethyl-2-hydroxymuconate <=> 5-Carboxy-2-oxohept-3-enedioate (R04379, EC 5.3.3.10). Catalysed by 5-carboxymethyl-2-hydroxymuconate isomerase: MACH16_23310.
  3-Oxopropanoate <=> Acetyl-CoA. 3-Oxopropanoate + CoA + NAD+ <=> Acetyl-CoA + CO2 + NADH + H+ (R00705, EC 1.2.1.18, 1.2.1.27). Catalysed by malonate-semialdehyde dehydrogenase (acetylating) / methylmalonate-semialdehyde dehydrogenase: mmsA1 (MACH16_27010), mmsA-1 (MACH16_29340).
  3-Oxopropanoate <=> Acetyl-CoA. 3-Oxopropanoate + CoA + NADP+ <=> Acetyl-CoA + CO2 + NADPH + H+ (R00706, EC 1.2.1.18). Catalysed by malonate-semialdehyde dehydrogenase (acetylating) / methylmalonate-semialdehyde dehydrogenase: mmsA1, mmsA-1.
  6-Phospho-D-gluconate <=> 2-Dehydro-3-deoxy-6-phospho-D-gluconate. 6-Phospho-D-gluconate <=> 2-Dehydro-3-deoxy-6-phospho-D-gluconate + H2O (R02036, EC 4.2.1.12). Catalysed by phosphogluconate dehydratase: edd (MACH16_07280).
  Oxaloacetate <=> Phosphoenolpyruvate. ATP + Oxaloacetate <=> ADP + Phosphoenolpyruvate + CO2 (R00341, EC 4.1.1.49). Catalysed by phosphoenolpyruvate carboxykinase (ATP): pckA (MACH16_24540).
  (S)-Malate <=> Pyruvate + CO2. (S)-Malate + NADP+ <=> Pyruvate + CO2 + NADPH + H+ (R00216, EC 1.1.1.40). Catalysed by malate dehydrogenase (oxaloacetate-decarboxylating)(NADP+): MACH16_29620.
  Acetaldehyde <=> Acetate. Acetaldehyde + NADP+ + H2O <=> Acetate + NADPH + H+ (R00711, EC 1.2.1.-). Catalysed by aldehyde dehydrogenase: MACH16_23190.
  Glycolate <=> Glyoxylate. Glycolate + NADP+ <=> Glyoxylate + NADPH + H+ (R00465, EC 1.1.1.79). Catalysed by glyoxylate/hydroxypyruvate reductase: MACH16_23320.
  Glycolate <=> Glyoxylate. Glycolate + NAD+ <=> Glyoxylate + NADH + H+ (R00717, EC 1.1.1.29). Catalysed by glycerate dehydrogenase: MACH16_15960.
  (S)-Malate <=> Glyoxylate. (S)-Malate + CoA <=> Acetyl-CoA + H2O + Glyoxylate (R00472, EC 2.3.3.9). Catalysed by malate synthase: glcB (MACH16_08180).
  Pyruvate <=> Phosphoenolpyruvate. ATP + Pyruvate <=> ADP + Phosphoenolpyruvate (R00200, EC 2.7.1.40). Catalysed by pyruvate kinase: MACH16_07260.
  Phosphoenolpyruvate <=> Enolpyruvoyl-2-diphospho-5'-guanosine. Phosphoenolpyruvate + GTP <=> Enolpyruvoyl-2-diphospho-5'-guanosine + Diphosphate (R12646, EC 2.7.7.105). Catalysed by 2-phospho-L-lactate/phosphoenolpyruvate guanylyltransferase: MACH16_28790.
  Enolpyruvoyl-2-diphospho-5'-guanosine + 7,8-Didemethyl-8-hydroxy-5-deazariboflavin <=> Dehydro coenzyme F420-0. Enolpyruvoyl-2-diphospho-5'-guanosine + 7,8-Didemethyl-8-hydroxy-5-deazariboflavin <=> GMP + Dehydro coenzyme F420-0 (R12648, EC 2.7.8.28). Catalysed by LPPG:FO 2-phospho-L-lactate transferase: MACH16_28800.
  Pyruvate <=> Acetyl-CoA. Pyruvate + CoA + NAD+ <=> Acetyl-CoA + CO2 + NADH + H+ (R00209, EC 1.2.1.104). Catalysed by pyruvate dehydrogenase E1 component: aceE (MACH16_16730); dihydrolipoyl dehydrogenase: MACH16_00730, lpdG (MACH16_19700); pyruvate dehydrogenase E2 component (dihydrolipoyllysine-residue acetyltransferase): aceF (MACH16_16720).
  Succinate semialdehyde <=> Succinate. Succinate semialdehyde + NAD+ + H2O <=> Succinate + NADH + H+ (R00713, EC 1.2.1.16). Catalysed by succinate-semialdehyde dehydrogenase / glutarate-semialdehyde dehydrogenase: MACH16_00630.
  Succinate semialdehyde <=> Succinate. Succinate semialdehyde + NADP+ + H2O <=> Succinate + NADPH + H+ (R00714, EC 1.2.1.16, 1.2.1.79). Catalysed by succinate-semialdehyde dehydrogenase / glutarate-semialdehyde dehydrogenase: MACH16_00630.
  (S)-3-Hydroxybutanoyl-CoA <=> Acetoacetyl-CoA. (S)-3-Hydroxybutanoyl-CoA + NADP+ <=> Acetoacetyl-CoA + NADPH + H+ (R01976, EC 1.1.1.157). Catalysed by 3-hydroxybutyryl-CoA dehydrogenase: MACH16_22330.
  L-Glutamate <=> L-Glutamine. 2 L-Glutamate + NADP+ <=> L-Glutamine + 2-Oxoglutarate + NADPH + H+ (R00114, EC 1.4.1.13). Catalysed by glutamate synthase (NADPH) large chain: gltB; glutamate synthase (NADPH) small chain: gltD.
  L-Glutamate <=> 2-Oxoglutarate. L-Glutamate + NAD+ + H2O <=> 2-Oxoglutarate + Ammonia + NADH + H+ (R00243, EC 1.4.1.2). Catalysed by glutamate dehydrogenase: MACH16_07580.
  2-Oxoglutarate <=> Succinyl-CoA. 2-Oxoglutarate + CoA + NAD+ <=> Succinyl-CoA + CO2 + NADH + H+ (R08549, EC 1.2.1.105). Catalysed by 2-oxoglutarate dehydrogenase E1 component: sucA (MACH16_19720); dihydrolipoyl dehydrogenase: MACH16_00730, lpdG; 2-oxoglutarate dehydrogenase E2 component (dihydrolipoamide succinyltransferase): sucB (MACH16_19710).

Name of this pathway: Microbial metabolism in diverse environments - Marinomonas pontica
KEGG pathway mpon01120
Class: Pathway map
